Tyrosine metabolism in Salmonella enterica subsp enterica serovar Enteritidis str 596866 70
Subsystem of AGORA2 Salmonella enterica subsp enterica serovar Enteritidis str 596866 70, a genome-scale metabolic model of Salmonella enterica subsp enterica serovar Enteritidis str 596866 70, version 2.01. It holds 14 reactions and 17 genes.

1. 3-Hydroxyphenylacetate,NADH:oxygen oxidoreductase (3-hydroxylating) (3HPHACOX), EC 1.14.13.3
   3-Hydroxyphenylacetate + H+ + NADH + O2 → (3,4-dihydroxyphenyl)acetate + H2O + NAD+  (cytosol)
   Genes: SEEE6670_RS40845

2. 3,4-dihydroxyphenylacetate 2,3-dioxygenase (DHPDO), EC 1.13.11.15
   (3,4-dihydroxyphenyl)acetate + O2 → 5-Carboxymethyl-2-hydroxymuconate semialdehyde + H+  (cytosol)
   Genes: SEEE6670_RS40865

3. 4 carboxy 2 hydroxymuconate 6 semialdehyde dehydrogenase (4C2HM6SADH), EC 1.1.1.312
   5-Carboxymethyl-2-hydroxymuconate semialdehyde + H2O + NAD+ → 5-Carboxymethyl-2-hydroxymuconate + 2 H+ + NADH  (cytosol)
   Genes: SEEE6670_RS40860

4. 5 carboxymethyl 2 hydroxymuconate delta isomerase (5CM2HMUDI), EC 5.3.3.10
   5-Carboxymethyl-2-hydroxymuconate ⇌ 5-Carboxy-2-oxohept-3-enedioate  (cytosol)
   Genes: SEEE6670_RS40870

5. 5 carboxy 2 oxohept 3 enedioate decarboxylation (5C2O3EDDC), EC 4.1.1.68
   5-Carboxy-2-oxohept-3-enedioate + H+ → 2-Hydroxyhepta-2-4-dienedioate + CO2  (cytosol)
   Genes: SEEE6670_RS40855

6. 2-hydroxyhepta-2,4-diene-1,7-dioate isomerase (HHDDI), EC 4.1.1.68
   2-Hydroxyhepta-2-4-dienedioate ⇌ 2-Oxohept-3-ene-1,7-dioate  (cytosol)
   Genes: SEEE6670_RS40855

7. 2-oxo-hept-3-ene-1,7-dioate hydratase (OHEDH), EC 4.2.1.-
   2-Oxohept-3-ene-1,7-dioate + H2O → 2,4-Dihydroxyhept-2-enedioate  (cytosol)
   Genes: SEEE6670_RS40875

8. 2,4-dihydroxyhept-2-ene-1,7-dioic acid aldolase (DHEDAA), EC 4.1.2.52
   2,4-Dihydroxyhept-2-enedioate → Pyruvate + Succinic semialdehyde  (cytosol)
   Genes: SEEE6670_RS40880

9. 4-hydroxyphenylacetate,nadh[c]:oxygen oxidoreductase (3-hydroxylating) (4HP34DHPD), EC 1.14.13.3
   4-hydroxyphenylacetate + H+ + NADH + O2 → (3,4-dihydroxyphenyl)acetate + H2O + NAD+  (cytosol)
   Genes: SEEE6670_RS40845

10. Arogenate dehydrogenase (NAD+) (L_AROND), EC 1.3.1.43
   L-Arogenate + NAD+ ⇌ CO2 + NADH + L-tyrosine  (cytosol)
   Genes: 910415.3.1889_10_23.peg

11. 2-iminoacetate synthase (2IMZS)
   S-Adenosyl-L-methionine + NADPH + L-tyrosine ⇌ 5-Deoxyadenosine + H+ + Iminoglycine + L-methionine + NADP+ + p-Cresol  (cytosol)
   Genes: 910415.3.3310.peg

12. Tyrosine Transaminase (TYRTA), EC 2.6.1.1, 2.6.1.5, 2.6.1.57, 2.6.1.9
   2-Oxoglutarate + L-tyrosine ⇌ 3-(4-hydroxyphenyl)pyruvate + L-glutamate  (cytosol)
   Genes: 910415.3.1192_16.peg or 910415.3.1844_21.peg or 910415.3.1997_21.peg or 910415.3.2594_21.peg or 910415.3.2638_21.peg or 910415.3.3119_20.peg or 910415.3.3550_21.peg

13. prephenate dehydrogenase (PPND), EC 1.3.1.12
   NAD+ + Prephenate → 3-(4-hydroxyphenyl)pyruvate + CO2 + NADH  (cytosol)
   Genes: 910415.3.1889_10_23.peg

14. PrephenateNADP+ oxidoreductase(decarboxylating) (PPND2), EC 1.3.1.13
   NADP+ + Prephenate → 3-(4-hydroxyphenyl)pyruvate + CO2 + NADPH  (cytosol)
   Genes: SEEE6670_RS32850

Genes: 910415.3.3310.peg, SEEE6670_RS40845, SEEE6670_RS40860, SEEE6670_RS40855, SEEE6670_RS40870, SEEE6670_RS40880, SEEE6670_RS40865, 910415.3.1889_10_23.peg, SEEE6670_RS40875, SEEE6670_RS32850, 910415.3.1192_16.peg, 910415.3.1844_21.peg, 910415.3.1997_21.peg, 910415.3.2594_21.peg, 910415.3.2638_21.peg, 910415.3.3119_20.peg, 910415.3.3550_21.peg